Valine, leucine and isoleucine biosynthesis in an organism or community that the file does not name
Subsystem of 11172 (SBRG/Pseudomonas_putida_GEMs), a genome-scale metabolic model of an organism or community that the file does not name. It holds 3 reactions and 5 genes.
The model file names no subsystems; reactions are grouped by the subsystem or pathway that their identifiers have in BiGG, VMH, KEGG or MetaCyc, so a group may be only a fragment of its pathway.

1. Dihydroxy-acid dehydratase, 3-Methyl-2-oxobutanoate,, EC 4.2.1.9
   (R)-2,3-Dihydroxy-3-methylbutanoate => 3-Methyl-2-oxobutanoate + H2O  (cytosol)
   Genes: PP_5128

2. Valine---tRNA ligase,, EC 6.1.1.9
   ATP + TRNA(Val) + L-Valine => AMP + Diphosphate + L-Valyl-tRNA(Val)  (cytosol)
   Genes: PP_0977

3. Threonine ammonia-lyase, EC 4.3.1.19
   L-Threonine => 2-Oxobutanoate + Ammonium  (cytosol)
   Genes: PP_5149 or 12633_02943 or 12633_02787

Genes: PP_5128, PP_0977, PP_5149, 12633_02943, 12633_02787